One subsystem of Lactobacillus johnsonii strain UMNLJ54 (Tjmoutinho/Lactobacillus), a genome-scale metabolic model of Lactobacillus johnsonii: 8 reactions and 6 genes.
The model file names no subsystems; reactions are grouped by the subsystem or pathway that their identifiers have in BiGG, VMH, KEGG or MetaCyc, so a group may be only a fragment of its pathway.

1. 5,10-methylenetetrahydrofolate:NADP+ oxidoreductase, EC 1.5.1.5
   NADP + 5-10-Methylenetetrahydrofolate ⇌ NADPH + 5-10-Methenyltetrahydrofolate  (cytosol)
   Genes: (33959_._338_._peg_._1382 or 33959_._338_._peg_._811) and (33959_._338_._peg_._1382 or 33959_._338_._peg_._811)

2. 5,10-Methenyltetrahydrofolate 5-hydrolase(decyclizing), EC 3.5.4.9
   H2O + 5-10-Methenyltetrahydrofolate ⇌ H+ + 10-Formyltetrahydrofolate  (cytosol)
   Genes: 33959_._338_._peg_._1165 or ((33959_._338_._peg_._1382 or 33959_._338_._peg_._811) and (33959_._338_._peg_._1382 or 33959_._338_._peg_._811))

3. Formate:tetrahydrofolate ligase (ADP-forming), EC 6.3.4.3
   ATP + Formate + Tetrahydrofolate ⇌ ADP + Phosphate + 10-Formyltetrahydrofolate  (cytosol)
   Genes: 33959_._338_._peg_._1165

4. 5-Formyltetrahydrofolate:L-glutamate N-formiminotransferase, EC 2.1.2.5
   L-Glutamate + 5-Formyltetrahydrofolate ⇌ H+ + Tetrahydrofolate + N-Formyl-L-glutamate  (cytosol)
   Genes: 33959_._338_._peg_._1671

5. 5,6,7,8-Tetrahydrofolate:NADP+ oxidoreductase, EC 1.5.1.3
   NADP + Tetrahydrofolate ⇌ NADPH + H+ + Dihydrofolate  (cytosol)
   Genes: 33959_._338_._peg_._1053

6. Dihydrofolate:NADP+ oxidoreductase, EC 1.5.1.3
   NADP + Dihydrofolate ⇌ NADPH + H+ + Folate  (cytosol)
   Genes: 33959_._338_._peg_._1053

7. 5-Formyltetrahydrofolate cyclo-ligase (ADP-forming), EC 6.3.3.2
   ATP + 5-Formyltetrahydrofolate → ADP + Phosphate + 5-10-Methenyltetrahydrofolate  (cytosol)
   Genes: 33959_._338_._peg_._1128

8. 5-methyltetrahydrofolate:NADP+ oxidoreductase, EC 1.5.1.20
   NADPH + H+ + 5-10-Methylenetetrahydrofolate → NADP + 5-Methyltetrahydrofolate  (cytosol)

Genes: 33959_._338_._peg_._1382, 33959_._338_._peg_._811, 33959_._338_._peg_._1671, 33959_._338_._peg_._1165, 33959_._338_._peg_._1128, 33959_._338_._peg_._1053

Subsystem: One carbon pool by folate